Pentose and glucuronate interconversions in Pseudomonas aeruginosa
Subsystem of Pseudomonas_aeruginosa_SPT18_SEED_model (liaochen1988/Source_code_for_Pseudomonas_Metabolomics_Paper), a genome-scale metabolic model of Pseudomonas aeruginosa. It holds 7 reactions and 14 genes.
The model file names no subsystems; reactions are grouped by the subsystem or pathway that their identifiers have in BiGG, VMH, KEGG or MetaCyc, so a group may be only a fragment of its pathway.

reaction | equation | compartment | EC | gene rule | PMID
L Arabinose aldose ketose isomerase | L-Arabinose <-> L-Ribulose | cytosol_0 | 5.3.1.4 | fig|287.6646.peg.3044 or fig|287.6646.peg.1579 or fig|287.6646.peg.1537 or fig|287.6646.peg.6494 or fig|287.6646.peg.3321 | -
D xylose aldose ketose isomerase | Xylose <-> D-Lyxulose | cytosol_0 | 5.3.1.5 | fig|287.6646.peg.5639 | -
ATP:D-xylulose 5-phosphotransferase | ATP + D-Lyxulose <-> ADP + H+ + D-Xylulose5-phosphate | cytosol_0 | 2.7.1.17 | fig|287.6646.peg.3204 | -
UTP:alpha-D-glucose-1-phosphate uridylyltransferase | UTP + Glucose-1-phosphate <-> PPi + UDP-glucose | cytosol_0 | 2.7.7.9 | fig|287.6646.peg.3590 | -
UDP glucose NAD 6 oxidoreductase | H2O + 2 NAD + UDP-glucose <-> 2 NADH + 3 H+ + UDPglucuronate | cytosol_0 | 1.1.1.22 | fig|287.6646.peg.3591 or fig|287.6646.peg.1529 | -
L-ribulose-5-phosphate 3-epimerase | L-ribulose-5-phosphate <-> L-Xylulose 5-phosphate | cytosol_0 | 5.-.-.-, 5.1.3.1, 5.1.3.22 | fig|287.6646.peg.1918 or fig|287.6646.peg.6461 | -
L xylulose 1 phosphate glycolaldehyde lyase glycerone phosphate forming | L-Xylulose 1-phosphate <-> Glycerone-phosphate + Glycolaldehyde | cytosol_0 | 4.1.2.19 | fig|287.6646.peg.2364 or fig|287.6646.peg.1469 | -

Genes: fig|287.6646.peg.3591, fig|287.6646.peg.1529, fig|287.6646.peg.3204, fig|287.6646.peg.3044, fig|287.6646.peg.1579, fig|287.6646.peg.1537, fig|287.6646.peg.6494, fig|287.6646.peg.3321, fig|287.6646.peg.5639, fig|287.6646.peg.3590, fig|287.6646.peg.1918, fig|287.6646.peg.6461, fig|287.6646.peg.2364, fig|287.6646.peg.1469